Cardiolipin Biosynthesis CL(22:6(4Z,7Z,10Z,13Z,16Z,19Z)/16:1(9Z)/20:2(11Z,14Z)/18:1(9Z)) (SMP0317261)

Organism: Mus musculus
Category: Metabolite Pathway / Metabolic

Reactions among these elements:
1. Dihydroxyacetone phosphate + NADH => Glycerol 3-phosphate + NAD; catalysed by Glycerol-3-phosphate dehydrogenase [NAD(+)], cytoplasmic (Gpd1)
2. Docosahexaenoyl-CoA + Glycerol 3-phosphate => Coenzyme A + LysoPA(22:6(4Z,7Z,10Z,13Z,16Z,19Z)/0:0); catalysed by Glycerol-3-phosphate acyltransferase (Gpam)
3. LysoPA(22:6(4Z,7Z,10Z,13Z,16Z,19Z)/0:0) + Palmitoleyl-CoA => PA(22:6(4Z,7Z,10Z,13Z,16Z,19Z)/16:1(9Z)) + Coenzyme A; catalysed by 1-Acyl-sn-glycerol-3-phosphate acyltransferase epsilon (Agpat5)
4. Cytidine triphosphate + PA(22:6(4Z,7Z,10Z,13Z,16Z,19Z)/16:1(9Z)) => Pyrophosphate + CDP-DG(22:6(4Z,7Z,10Z,13Z,16Z,19Z)/16:1(9Z)); catalysed by Phosphatidate cytidylyltransferase 2 (Cds2)
5. CDP-DG(22:6(4Z,7Z,10Z,13Z,16Z,19Z)/16:1(9Z)) + Glycerol 3-phosphate => PGP(22:6(4Z,7Z,10Z,13Z,16Z,19Z)/16:1(9Z)) + Cytidine monophosphate; catalysed by CDP-diacylglycerol--glycerol-3-phosphate 3-phosphatidyltransferase, mitochondrial (Pgs1)

Proteins:
Glycerol-3-phosphate dehydrogenase [NAD(+)], cytoplasmic (Gpd1, P13707); Glycerol-3-phosphate dehydrogenase [NAD(+)], cytoplasmic (Gpd1, Q5DTS5); 1-Acyl-sn-glycerol-3-phosphate acyltransferase epsilon (Agpat5, Q9D1E8); 1-acyl-sn-glycerol-3-phosphate acyltransferase epsilon (Agpat5, Q8CGN6); Phosphatidate cytidylyltransferase 2 (Cds2, Q99L43); Phosphatidate cytidylyltransferase 2 (Cds2, Q6NSU1); CDP-diacylglycerol--glycerol-3-phosphate 3-phosphatidyltransferase, mitochondrial (Pgs1, Q8BHF7); CDP-diacylglycerol--glycerol-3-phosphate 3-phosphatidyltransferase, mitochondrial (Pgs1, Q8R4R7); Phosphatidylglycerophosphatase and protein-tyrosine phosphatase 1 (Ptpmt1, Q66GT5); Phosphatidylglycerophosphatase and protein-tyrosine phosphatase 1 (Ptpmt1, Q9D622); Glycerol-3-phosphate acyltransferase; Cardiolipin synthase

Genes in the diagram:
Gpam, Crls1

Metabolites:
CDP-DG(22:6(4Z,7Z,10Z,13Z,16Z,19Z)/16:1(9Z)); Coenzyme A; Cytidine monophosphate; Cytidine triphosphate; Dihydroxyacetone phosphate; Docosahexaenoyl-CoA; Glycerol 3-phosphate; Hydrogen Ion; LysoPA(22:6(4Z,7Z,10Z,13Z,16Z,19Z)/0:0); NAD; NADH; PA(22:6(4Z,7Z,10Z,13Z,16Z,19Z)/16:1(9Z)); Palmitoleyl-CoA; PG(16:0/16:0); PGP(22:6(4Z,7Z,10Z,13Z,16Z,19Z)/16:1(9Z)); Phosphate; Pyrophosphate; Water

Summary:
Cardiolipin (CL) is an important component of the inner mitochondrial membrane where it constitutes about 20% of the total lipid composition. It is essential for the optimal function of numerous enzymes that are involved in mitochondrial energy metabolism (Wikipedia). Cardiolipin biosynthesis occurs mainly in the mitochondria, but there also exists an alternative synthesis route for CDP-diacylglycerol that takes place in the endoplasmic reticulum. This second route may supplement this pathway. All membrane-localized enzymes are coloured dark green in the image. First, dihydroxyacetone phosphate (or glycerone phosphate) from glycolysis is used by the cytosolic enzyme glycerol-3-phosphate dehydrogenase [NAD(+)] to synthesize sn-glycerol 3-phosphate. Second, the mitochondrial outer membrane enzyme glycerol-3-phosphate acyltransferase esterifies an acyl-group to the sn-1 position of sn-glycerol 3-phosphate to form 1-acyl-sn-glycerol 3-phosphate (lysophosphatidic acid or LPA). Third, the enzyme 1-acyl-sn-glycerol-3-phosphate acyltransferase converts LPA into phosphatidic acid (PA or 1,2-diacyl-sn-glycerol 3-phosphate) by esterifying an acyl-group to the sn-2 position of the glycerol backbone. PA is then transferred to the inner mitochondrial membrane to continue cardiolipin synthesis. Fourth, magnesium-dependent phosphatidate cytidylyltransferase catalyzes the conversion of PA into CDP-diacylglycerol. Fifth, CDP-diacylglycerol--glycerol-3-phosphate 3-phosphatidyltransferase synthesizes phosphatidylglycerophosphate (PGP). Sixth, phosphatidylglycerophosphatase and protein-tyrosine phosphatase dephosphorylates PGP to form phosphatidylglycerol (PG). Last, cardiolipin synthase catalyzes the synthesis of cardiolipin by transferring a phosphatidyl group from a second CDP-diacylglycerol to PG. It requires a divalent metal cation cofactor.

References:
PMID 3027100, PMID 3755721, PMID 3015943, PMID 1721057, PMID 16682971, PMID 16141072